# Glutathione metabolism - Synechococcus sp. WH 8109
KEGG pathway syh00480
Organism: Synechococcus sp. WH 8109 (Prokaryotes > Bacteria > Cyanobacteriota > Synechococcus)
Derived from the reference map by orthology, which does not show that the pathway is active here.
Class: Metabolism > Metabolism of other amino acids

## Reactions
  gamma-L-Glutamyl-L-cysteine => Glutathione. ATP + gamma-L-Glutamyl-L-cysteine + Glycine <=> ADP + Orthophosphate + Glutathione (R00497, EC 6.3.2.3). Catalysed by glutathione synthase: gshB (Syncc8109_2550).
  5-Oxoproline => L-Glutamate. ATP + 5-Oxoproline + 2 H2O <=> ADP + Orthophosphate + L-Glutamate (R00251, EC 3.5.2.9). Catalysed by 5-oxoprolinase (ATP-hydrolysing): oplaH (Syncc8109_1031).
  NADPH + Glutathione disulfide => NADP+ + Glutathione. 2 Glutathione + NADP+ <=> Glutathione disulfide + NADPH + H+ (R00115, EC 1.8.1.7). Catalysed by glutathione reductase (NADPH): gshR (Syncc8109_1707).
  Glutathione => Glutathione disulfide. Hydrogen peroxide + 2 Glutathione <=> Glutathione disulfide + 2 H2O (R00274, EC 1.11.1.9). Catalysed by glutathione peroxidase: Syncc8109_0118.
  Glutathione => Cys-Gly + L-Glutamate. Glutathione + H2O <=> Cys-Gly + L-Glutamate (R00494, EC 3.4.19.13). Catalysed by gamma-glutamyltranspeptidase / glutathione hydrolase: Syncc8109_1074.
  Cys-Gly => Glycine + L-Cysteine. Cys-Gly + H2O <=> L-Cysteine + Glycine (R00899, EC 3.4.11.1, 3.4.11.2). Catalysed by leucyl aminopeptidase: Syncc8109_2195; aminopeptidase N: pepN (Syncc8109_2006).
  Glutathione + L-Amino acid => (5-L-Glutamyl)-L-amino acid + Cys-Gly. Glutathione + L-Amino acid <=> Cys-Gly + (5-L-Glutamyl)-L-amino acid (R01262, EC 2.3.2.2). Catalysed by gamma-glutamyltranspeptidase / glutathione hydrolase: Syncc8109_1074.
  RX + Glutathione => R-S-Glutathione. RX + Glutathione <=> Halide + R-S-Glutathione (R03522, EC 2.5.1.18). Catalysed by glutathione S-transferase: gst (Syncc8109_0896), Syncc8109_0991, Syncc8109_1710, Syncc8109_2446.
  R-S-Glutathione => R-S-Cysteinylglycine + L-Glutamate. R-S-Glutathione + H2O <=> R-S-Cysteinylglycine + L-Glutamate (R03916, EC 2.3.2.2). Catalysed by gamma-glutamyltranspeptidase / glutathione hydrolase: Syncc8109_1074.
  R-S-Cysteinylglycine => S-Substituted L-cysteine + Glycine. R-S-Cysteinylglycine + H2O <=> S-Substituted L-cysteine + Glycine (R04951, EC 3.4.11.1, 3.4.11.2). Catalysed by leucyl aminopeptidase: Syncc8109_2195; aminopeptidase N: pepN.
  NADP+ => NADPH. Isocitrate + NADP+ <=> 2-Oxoglutarate + CO2 + NADPH + H+ (R00267, EC 1.1.1.42). Catalysed by isocitrate dehydrogenase: icd (Syncc8109_0169).
  NADP+ => NADPH. 6-Phospho-D-gluconate + NADP+ <=> D-Ribulose 5-phosphate + CO2 + NADPH + H+ (R01528, EC 1.1.1.44). Catalysed by 6-phosphogluconate dehydrogenase: gnd (Syncc8109_1435).
  NADP+ => NADPH. beta-D-Glucose 6-phosphate + NADP+ <=> D-Glucono-1,5-lactone 6-phosphate + NADPH + H+ (R02736, EC 1.1.1.363, 1.1.1.49). Catalysed by glucose-6-phosphate 1-dehydrogenase: zwf (Syncc8109_2013).
  Putrescine => Spermidine. S-Adenosylmethioninamine + Putrescine <=> 5'-Methylthioadenosine + Spermidine (R01920, EC 2.5.1.16). Catalysed by spermidine synthase: speE (Syncc8109_2655).
  Cadaverine => Aminopropylcadaverine. S-Adenosylmethioninamine + Cadaverine <=> 5'-Methylthioadenosine + Aminopropylcadaverine (R08359, EC 2.5.1.16). Catalysed by spermidine synthase: speE.
